Protein export - Planococcus sp. 11815
KEGG pathway plao03060
Organism: Planococcus sp. 11815 (Prokaryotes > Bacteria > Bacilli > Planococcus)
Genes are placed on KEGG's reference pathway by orthology. The organism may not use every step.
Only part of this genome's gene assignments is listed here.
Class: Genetic Information Processing > Folding, sorting and degradation

Genes
  ffs (M1Q06_00115): signal recognition particle 4.5S RNA [K01983]
  secG (M1Q06_05905): preprotein translocase subunit SecG [K03075]
